One subsystem of Model Exported from COBRA Toolbox (emilpaulitz/PCM), a genome-scale metabolic model of an organism or community that the file does not name: 5 reactions and 1 gene.

- Adenosine 5-triphosphate + NAD+ + 0.0649972 prot_G00239 → NADP+ + Adenosine 5-diphosphate + H+, proton in the chloroplast. NAD kinase (EC 2.7.1.23), encoded by ATTul_0_1G30050. Rhea 18629, 18630; KEGG R00104; MetaNetX MNXR101882.
- Adenosine 5-triphosphate + NADH + 0.447474 prot_standard → NADPH + Adenosine 5-diphosphate + H+, proton in the chloroplast. ATP:NADH 2'-phosphotransferase (EC 2.7.1.86), no gene assigned. Rhea 12260, 12261; KEGG R00105; MetaNetX MNXR106390. Evidence and GPR from Uniprot or BRENDA
- NADPH + NAD+ + 0.447474 prot_standard → NADH + NADP+ in the chloroplast. NADPH:NAD+ oxidoreductase (EC 1.6.1.1, 1.6.1.2, 1.6.1.3), no gene assigned. Rhea 11692, 11693; KEGG R00112; MetaNetX MNXR101898.
- NADH + NADP+ + 0.447474 prot_standard → NADPH + NAD+ in the chloroplast. NADPH:NAD+ oxidoreductase (reversible) (EC 1.6.1.1, 1.6.1.2, 1.6.1.3), no gene assigned. Rhea 11692, 11693; KEGG R00112; MetaNetX MNXR101898.
- H2O, water + NADP+ + 0.447474 prot_standard → Orthophosphate + NAD+ in the chloroplast. NADP+ 2'-phosphohydrolase (EC 3.1.3.108), no gene assigned. Rhea 28050, 28051; KEGG R00118; MetaNetX MNXR101798. Evidence and GPR from Uniprot or BRENDA

Subsystem: MetaCyc:NAD(P)/NADPH interconversion